One subsystem of Model Exported from COBRA Toolbox (hongzhonglu/yeast_GEM_multi_omics_analysis), a genome-scale metabolic model of Saccharomyces cerevisiae S288C: 60 reactions and 37 genes.

1. adenylate kinase
   AMP + ATP -> 2 ADP  (cytoplasm)
   Genes: FAP7 [YDL166C] or ADK1 [YDR226W]

2. ATP adenylyltransferase
   ADP + GTP + H+ -> P1-(5'-adenosyl),P4-(5'-guanosyl) tetraphosphate + phosphate  (cytoplasm)
   Genes: APA1 [YCL050C]

3. ATP adenylyltransferase
   GDP + GTP + H+ -> P(1),P(4)-bis(5'-guanosyl) tetraphosphate + phosphate  (cytoplasm)
   Genes: APA1 [YCL050C]

4. nucleoside diphosphatase
   ADP + H2O -> AMP + H+ + phosphate  (cytoplasm)
   Genes: YND1 [YER005W]

5. nucleoside diphosphatase
   GDP + H2O -> GMP + H+ + phosphate  (cytoplasm)
   Genes: YND1 [YER005W]

6. guanylate kinase
   ATP + GMP -> ADP + GDP  (cytoplasm)
   Genes: GUK1 [YDR454C]

7. guanylate kinase (GMP:dATP)
   dATP + GMP <-> dADP + GDP  (cytoplasm)
   Genes: GUK1 [YDR454C]

8. nucleoside diphosphate kinase
   ATP + dADP -> ADP + dATP  (cytoplasm)
   Genes: YNK1 [YKL067W]

9. dATP deamination
   dATP + H+ + H2O -> ammonium + dITP  (cytoplasm)

10. nucleoside diphosphate kinase
   ATP + dIDP <-> ADP + dITP  (cytoplasm)
   Genes: YNK1 [YKL067W]

11. dADP deamination
   dADP + H+ + H2O -> ammonium + dIDP  (cytoplasm)

12. deoxyadenylate kinase
   ATP + dAMP <-> ADP + dADP  (cytoplasm)
   Genes: FAP7 [YDL166C]

13. nucleoside diphosphate kinase
   ATP + GDP -> ADP + GTP  (cytoplasm)
   Genes: YNK1 [YKL067W]

14. nucleoside triphosphatase
   GTP + H2O -> GDP + H+ + phosphate  (cytoplasm)
   Genes: FUN12 [YAL035W] or DNM1 [YLL001W] or YND1 [YER005W]

15. nucleoside-diphosphatase (GDP), Golgi
   GDP + H2O -> GMP + H+ + phosphate  (cytoplasm)
   Genes: GDA1 [YEL042W]

16. phosphoribosylpyrophosphate amidotransferase
   H2O + L-glutamine + PRPP -> 5-phosphoribosylamine + diphosphate + L-glutamate  (cytoplasm)
   Genes: ADE4 [YMR300C]

17. phosphoribosylglycinamidine synthetase
   5-phosphoribosylamine + ATP + L-glycine -> 5-phospho-ribosyl-glycineamide + ADP + H+ + phosphate  (cytoplasm)
   Genes: ADE57 [YGL234W]

18. glycinamide ribotide transformylase
   10-formyl-THF + 5-phospho-ribosyl-glycineamide -> 5'-phosphoribosyl-N-formylglycineamide + H+ + THF  (cytoplasm)
   Genes: ADE8 [YDR408C]

19. 5'-phosphoribosylformyl glycinamidine synthetase
   5'-phosphoribosyl-N-formylglycineamide + ATP + H2O + L-glutamine -> 5'-phosphoribosyl-N-formylglycineamidine + ADP + H+ + L-glutamate + phosphate  (cytoplasm)
   Genes: ADE6 [YGR061C]

20. phopshoribosylaminoimidazole synthetase
   5'-phosphoribosyl-N-formylglycineamidine + ATP -> 5'-phosphoribosyl-5-aminoimidazole + ADP + H+ + phosphate  (cytoplasm)
   Genes: ADE57 [YGL234W]
   Note: MetaNetX ID curated (PR #220) | alternative MetaNetX ID MNXR108734 (PR #220) | model.S(601,678) curated (PR #222)

21. phosphoribosylaminoimidazole-carboxylase
   5'-phosphoribosyl-5-aminoimidazole + CO2 -> H+ + phosphoribosyl-carboxy-aminoimidazole  (cytoplasm)
   Genes: ADE2 [YOR128C]
   Note: alternative MetaNetX ID MNXR136160 (PR #220) | KEGG ID curated (PR #220) | alternative KEGG ID "R07404, R7405" (PR #220) | model.S(288,700) curated (PR #222) | model.S(324,700) curated (PR #222) | model.S(610,700) curated (PR #222) | model.S(1035,700) curated (PR #222)

22. phosphoribosyl amino imidazolesuccinocarbozamide synthetase
   ATP + L-aspartate + phosphoribosyl-carboxy-aminoimidazole -> 5'-phosphoribosyl-4-(N-succinocarboxamide)-5-aminoimidazole + ADP + 2 H+ + phosphate  (cytoplasm)
   Genes: ADE1 [YAR015W]
   Note: model.S(601,697) curated (PR #222)

23. adenylosuccinate lyase (AICAR)
   5'-phosphoribosyl-4-(N-succinocarboxamide)-5-aminoimidazole -> AICAR + fumarate  (cytoplasm)
   Genes: ADE13 [YLR359W]

24. phosphoribosylaminoimidazolecarboxamide formyltransferase
   10-formyl-THF + AICAR <-> phosphoribosyl-formamido-carboxamide + THF  (cytoplasm)
   Genes: ADE16 [YLR028C] or ADE17 [YMR120C]

25. inosine monophosphate cyclohydrolase
   phosphoribosyl-formamido-carboxamide <-> H2O + IMP  (cytoplasm)
   Genes: ADE16 [YLR028C] or ADE17 [YMR120C]

26. adenylosuccinate synthase
   GTP + IMP + L-aspartate -> adenylo-succinate + GDP + 2 H+ + phosphate  (cytoplasm)
   Genes: ADE12 [YNL220W]

27. adenylosuccinate lyase
   adenylo-succinate <-> AMP + fumarate  (cytoplasm)
   Genes: ADE13 [YLR359W]

28. IMP dehydrogenase
   H2O + IMP + NAD -> H+ + NADH + xanthosine-5-phosphate  (cytoplasm)
   Genes: IMD2 [YHR216W] or IMD3 [YLR432W] or IMD4 [YML056C]

29. GMP synthase
   ATP + H2O + L-glutamine + xanthosine-5-phosphate -> AMP + diphosphate + GMP + 2 H+ + L-glutamate  (cytoplasm)
   Genes: GUA1 [YMR217W]

30. 5'-nucleotidase (XMP)
   H2O + xanthosine-5-phosphate -> phosphate + xanthosine  (cytoplasm)

31. ribonucleoside-triphosphate reductase (ATP)
   ATP + H+ + TRX1 -> dATP + H2O + TRX1 disulphide  (cytoplasm)
   Genes: TRX2 [YGR209C]
   Note: alternative MetaNetX ID MNXR137376 (PR #220) | model.S(601,741) curated (PR #222)

32. ribonucleoside-triphosphate reductase (GTP)
   GTP + H+ + TRX1 -> dGTP + H2O + TRX1 disulphide  (cytoplasm)
   Genes: TRX2 [YGR209C]
   Note: alternative MetaNetX ID MNXR137377 (PR #220) | model.S(601,743) curated (PR #222)

33. nucleoside-triphosphatase (dGTP)
   dGTP + H2O -> dGDP + H+ + phosphate  (cytoplasm)

34. deoxyguanylate kinase (dGMP:ATP)
   ATP + dGMP <-> ADP + dGDP  (cytoplasm)
   Genes: GUK1 [YDR454C]

35. nucleoside diphosphate kinase
   ATP + dGDP -> ADP + dGTP  (cytoplasm)
   Genes: YNK1 [YKL067W]

36. nucleoside-diphosphatase (dGDP)
   dGDP + H2O -> dGMP + H+ + phosphate  (cytoplasm)

37. ribonucleotide reductase
   ADP + H+ + TRX1 -> dADP + H2O + TRX1 disulphide  (cytoplasm)
   Genes: RNR1 [YER070W] or RNR4 [YGR180C] or RNR3 [YIL066C] or RNR2 [YJL026W]
   Note: alternative MetaNetX ID MNXR137337 (PR #220) | model.S(601,745) curated (PR #222)

38. ribonucleotide reductase
   ADP + H+ + TRX1 -> dADP + H2O + TRX1 disulphide  (cytoplasm)
   Genes: RNR1 [YER070W] or RNR4 [YGR180C] or RNR3 [YIL066C] or RNR2 [YJL026W]
   Note: alternative MetaNetX ID MNXR137337 (PR #220) | model.S(607,746) curated (PR #222)

39. ribonucleotide reductase
   GDP + H+ + TRX1 -> dGDP + H2O + TRX1 disulphide  (cytoplasm)
   Genes: RNR1 [YER070W] or RNR4 [YGR180C] or RNR3 [YIL066C] or RNR2 [YJL026W]
   Note: alternative MetaNetX ID MNXR137338 (PR #220) | model.S(601,749) curated (PR #222)

40. ribonucleotide reductase
   GDP + H+ + TRX1 -> dGDP + H2O + TRX1 disulphide  (cytoplasm)
   Genes: RNR1 [YER070W] or RNR4 [YGR180C] or RNR3 [YIL066C] or RNR2 [YJL026W]
   Note: alternative MetaNetX ID MNXR137338 (PR #220) | model.S(607,750) curated (PR #222)

41. xanthine phosphoribosyltransferase
   9H-xanthine + PRPP -> diphosphate + xanthosine-5-phosphate  (cytoplasm)
   Genes: XPT1 [YJR133W]

42. 5'-nucleotidase (AMP)
   AMP + H2O -> adenosine + phosphate  (cytoplasm)

43. adenosine kinase
   adenosine + ATP -> ADP + AMP + H+  (cytoplasm)
   Genes: ADO1 [YJR105W]

44. adenosine phosphorylase
   adenosine + phosphate <-> adenine + alpha-D-ribose 1-phosphate(2-)  (cytoplasm)
   Genes: PNP1 [YLR209C]
   Note: New rxns from databases curation (PR #304)

45. adenine phosphoribosyltransferase
   adenine + PRPP -> AMP + diphosphate  (cytoplasm)
   Genes: APT2 [YDR441C] or APT1 [YML022W]

46. ATP deamination
   ATP + H+ + H2O -> ammonium + ITP  (cytoplasm)

47. nucleoside triphosphatase
   H2O + ITP -> H+ + IDP + phosphate  (cytoplasm)
   Genes: YND1 [YER005W]

48. nucleoside diphosphatase
   H2O + IDP -> H+ + IMP + phosphate  (cytoplasm)
   Genes: YND1 [YER005W]

49. nucleoside diphosphate kinase
   ATP + IDP -> ADP + ITP  (cytoplasm)
   Genes: YNK1 [YKL067W]

50. ADP deamination
   ADP + H+ + H2O -> ammonium + IDP  (cytoplasm)

51. insosine kinase
   ATP + inosine -> ADP + H+ + IMP  (cytoplasm)

52. ADP-ribose pyrophosphatase (EC 3.6.1.13) (ADP-ribose diphosphatase) (ADP-ribose phosphohydrolase) (Adenosine diphosphoribose pyrophosphatase) (ADPR-PPase)
   H2O + ADP-ribose <-> AMP + 2 H+ + D-ribofuranose 5-phosphate  (cytoplasm)
   Genes: YSA1 [YBR111C]
   Note: added after new annotation (PR #142)

53. Polyphosphate phosphohydrolase
   H2O + polyphosphate <-> H+ + 2 phosphate  (cytoplasm)
   Genes: PPX1 [YHR201C] or PPN1 [YDR452W]
   Note: added after new annotation (PR #142)

54. Guanosine 3'-phosphate phosphohydrolase
   H2O + 3'-GMP -> guanosine + phosphate  (cytoplasm)

55. guanosine kinase
   ATP + guanosine -> ADP + GMP + H+  (cytoplasm)

56. adenosine 3'-phosphate phosphohydrolase
   H2O + 3'-AMP -> adenosine + phosphate  (cytoplasm)

57. Triphosphate phosphohydrolase
   H2O + triphosphate -> diphosphate + phosphate  (cytoplasm)
   Genes: PPX1 [YHR201C] or PPN1 [YDR452W]

58. cyclic phosphodiesterase
   H2O + 2',3'-cyclic GMP -> H+ + guanosine 2'-monophosphate  (cytoplasm)
   Genes: CPD1 [YGR247W]

59. alkaline phosphatase
   H2O + guanosine 2'-monophosphate -> guanosine + phosphate  (cytoplasm)

60. alkaline phosphatase
   adenosine 2'-phosphate + H2O -> adenosine + phosphate  (cytoplasm)

Genes: ADE6, APT2, APT1, ADO1, FAP7, ADK1, ADE13, ADE12, APA1, GUK1, ADE8, GUA1, IMD2, IMD3, IMD4, ADE16, ADE17, YND1, YNK1, FUN12, DNM1, GDA1, ADE57, ADE1, ADE2, ADE4, TRX2, RNR1, RNR4, RNR3, RNR2, XPT1, YSA1, PPX1, PPN1, CPD1, PNP1

Subsystem: Purine metabolism